AGORA2 Staphylococcus aureus M0396: genome-scale metabolic model of Staphylococcus aureus M0396 (version 2.01)
AGORA2 reconstructs the metabolism of human-associated microbes: drafts from KBase/ModelSEED refined with the DEMETER pipeline (Heinken et al. 2023, PMID 36658342).

The model has 1407 reactions, 1172 metabolites and 830 genes. Metabolites by compartment: cytosol 1005, extracellular space 167.

Subsystems (reactions, genes):
- Transport, extracellular: 191, 151
- Exchange/demand reaction: 184, 111
- Glycerophospholipid metabolism: 160, 21
- Fatty acid synthesis: 124, 11
- Cell wall biosynthesis: 74, 31
- Nucleotide interconversion: 67, 30
- Valine, leucine, and isoleucine metabolism: 33, 26
- Glycolysis/gluconeogenesis: 32, 31
- Arginine and proline metabolism: 25, 27
- Ubiquinone and other terpenoid-quinone biosynthesis: 24, 10
- Folate metabolism: 24, 18
- Pyrimidine synthesis: 23, 14
- Pyruvate metabolism: 22, 26
- Citric acid cycle: 21, 21
- Glycine, serine, alanine, and threonine metabolism: 21, 22
- Pentose phosphate pathway: 20, 19
- Methionine and cysteine metabolism: 19, 21
- Peptide metabolism: 18, 3
- Histidine metabolism: 17, 18
- Reactions with no subsystem: 15, 20
- Vitamin B2 metabolism: 14, 13
- Aminosugar metabolism: 13, 16
- Vitamin B12 metabolism: 11, 3
- CoA synthesis: 11, 10
- Purine synthesis: 11, 12
- Phenylalanine metabolism: 11, 11
- Purine catabolism: 10, 9
- Heme synthesis: 10, 10
- Pyrimidine catabolism: 10, 4
- NAD metabolism: 10, 8
- Galactose metabolism: 9, 6
- Tryptophan metabolism: 9, 15
- Fatty acid oxidation: 9, 8
- Thiamine metabolism: 9, 9
- Lysine metabolism: 8, 9
- Alanine and aspartate metabolism: 8, 8
- Drug metabolism: 7, 4
- Glutamate metabolism: 7, 8
- Terpenoid backbone biosynthesis: 7, 5
- Glyoxylate and dicarboxylate metabolism: 7, 9
- Glutathione metabolism: 6, 4
- Urea cycle: 6, 7
- Cholesterol metabolism: 6, 5
- Fructose and mannose metabolism: 6, 6
- Propanoate metabolism: 5, 7
- Butanoate metabolism: 5, 5
- Biotin metabolism: 5, 6
- Squalene and cholesterol synthesis: 5, 5
- Starch and sucrose metabolism: 5, 4
- Unassigned: 5, 4
- Beta-alanine metabolism: 4, 3
- Nucleotide salvage pathway: 4, 4
- Pentose and glucuronate interconversions: 3, 3
- Tetrahydrobiopterin metabolism: 3, 2
- Naphthalene degradation: 3, 1
- Inositol phosphate metabolism: 3, 1
- Tyrosine metabolism: 3, 4
- ROS detoxification: 3, 8
- Polycyclic aromatic hydrocarbon degradation: 2, 1
- Vitamin B6 metabolism: 2, 3
- Aminobenzoate degradation: 2, 3
- Methane metabolism: 2, 2
- Oxidative phosphorylation: 2, 5
- tRNA Charging: 2, 2
- Nitrogen metabolism: 2, 1
- Sulfur metabolism: 2, 4
- Benzoate degradation: 1, 1
- Miscellaneous: 1, 0
- Selenoamino acid metabolism: 1, 1
- Biosynthesis of siderophore group nonribosomal peptides: 1, 1
- Lipoate metabolism: 1, 2
- Others: 1, 1